One subsystem of Model Exported from COBRA Toolbox (pkocabas80/iPichia2), a genome-scale metabolic model of Komagataella phaffii GS115: 23 reactions and 22 genes.

1. acetyl-CoA synthetase, EC 6.2.1.1
   CoA + ATP + acetate -> acetyl-coa + diphosphate + AMP  (peroxisome)

2. aldehyde dehydrogenase (acetylaldehyde, NADP), mitochondrial, EC 1.2.1.-, 1.2.1.4, 1.2.1.5
   H2O + NADP+ + acetaldehyde -> 2 h+ + NADPH + acetate  (mitochondrion)
   Genes: PAS_chr2-1_0506 or PAS_chr3_0987 or PAS_chr4_0043

3. acetyl-CoA synthetase, EC 6.2.1.1
   ATP + CoA + acetate -> diphosphate + AMP + acetyl-coa  (mitochondrion)

4. acetyl-CoA hydrolase, mitochondrial (irreversible), EC 3.1.2.1
   H2O + acetyl-coa -> h+ + CoA + acetate  (mitochondrion)

5. homocitrate synthase
   H2O + acetyl-coa + 2-oxoglutarate -> h+ + CoA + homocitrate  (mitochondrion)
   Genes: PAS_chr1-4_0421 or PAS_chr1-1_0313

6. homocitrate synthase
   H2O + 2-oxoglutarate + acetyl-coa -> h+ + CoA + homocitrate  (nucleus)

7. acetyl-CoA C-acetyltransferase, mitochondrial, EC 2.3.1.9
   CoA + acetoacetyl-coa -> 2 acetyl-coa  (peroxisome)

8. malic enzyme (NAD), EC 1.1.1.38, 1.1.1.39
   nad+ + l-malate -> CO2 + NADH + pyruvate  (cytosol)
   Genes: PAS_chr3_0181

9. pyruvate decarboxylase (acetoin-forming)
   h+ + pyruvate + acetaldehyde -> CO2 + (r)-acetoin  (cytosol)
   Genes: PAS_chr3_0188

10. pyruvate decarboxylase, EC 4.1.1.1
   h+ + pyruvate -> CO2 + acetaldehyde  (cytosol)
   Genes: PAS_chr3_0188

11. aldehyde dehydrogenase (acetaldehyde, NADP), EC 1.2.1.-, 1.2.1.4, 1.2.1.5
   H2O + NADP+ + acetaldehyde -> 2 h+ + NADPH + acetate  (cytosol)

12. acetyl-CoA synthetase, EC 6.2.1.1
   ATP + CoA + acetate -> diphosphate + AMP + acetyl-coa  (cytosol)
   Genes: PAS_chr3_0403 or PAS_chr2-1_0767

13. acetyl-CoA hydrolase, EC 3.1.2.1
   H2O + acetyl-coa -> h+ + CoA + acetate  (cytosol)
   Genes: PAS_chr3_0253

14. aldehyde dehydrogenase (acetaldehyde, NAD), EC 1.2.1.3, 1.2.1.5
   H2O + nad+ + acetaldehyde -> 2 h+ + NADH + acetate  (cytosol)
   Genes: PAS_chr2-1_0453 or PAS_chr1-4_0064

15. alcohol dehydrogenase (ethanol), EC 1.1.1.1, 1.1.1.71
   nad+ + ethanol <-> h+ + NADH + acetaldehyde  (cytosol)
   Genes: PAS_chr2-1_0472 or PAS_chr3_1028 or PAS_chr2-1_0453

16. L-Lactate dehydrogenase, mitochondrial
   2 ferricytochrome c + l-lactate -> 2 h+ + pyruvate + 2 ferrocytochrome c  (mitochondrion)
   Genes: PAS_chr4_0272

17. pyruvate dehydrogenase (lipoamide)
   h+ + thiamine diphosphate + pyruvate -> CO2 + 2-(alpha-hydroxyethyl)thiamine diphosphate  (mitochondrion)
   Genes: PAS_chr1-4_0593 and PAS_chr2-2_0294

18. pyruvate dehydrogenase (lipoamide)
   2-(alpha-hydroxyethyl)thiamine diphosphate + lipoamide -> h+ + thiamine diphosphate + [dihydrolipoyllysine-residue acetyltransferase] s-acetyldihydrolipoyllysine  (mitochondrion)
   Genes: PAS_chr1-4_0593 and PAS_chr2-2_0294

19. pyruvate dehydrogenase (dihydrolipoamide) reversible
   h+ + CoA + [dihydrolipoyllysine-residue acetyltransferase] s-acetyldihydrolipoyllysine -> acetyl-coa + dihydrolipoamide  (mitochondrion)
   Genes: PAS_chr1-1_0050

20. aldehyde dehydrogenase (acetylaldehyde, NAD), mitochondrial, EC 1.2.1.3, 1.2.1.5
   H2O + nad+ + acetaldehyde -> 2 h+ + NADH + acetate  (mitochondrion)
   Genes: PAS_chr1-4_0064 or PAS_chr2-1_0506 or PAS_chr3_0987 or PAS_chr4_0043 or PAS_chr2-1_0853

21. D-lactate dehydrogenase, mitochondrial
   2 ferricytochrome c + d-lactate -> 2 h+ + pyruvate + 2 ferrocytochrome c  (mitochondrion)
   Genes: PAS_chr3_0674 or PAS_chr3_1021

22. L-Lactate dehydrogenase, cytosolic/mitochondrial
   2 ferricytochrome c [mitochondrion] + l-lactate [cytosol] -> 2 h+ [cytosol] + 2 ferrocytochrome c [mitochondrion] + pyruvate [cytosol]
   Genes: PAS_chr4_0272

23. alcohol dehydrogenase, reverse rxn (acetaldehyde -> ethanol), mitochondrial, EC 1.1.1.1, 1.1.1.71
   h+ + NADH + acetaldehyde -> nad+ + ethanol  (mitochondrion)
   Genes: PAS_chr2-1_0313

Genes: PAS_chr2-1_0506, PAS_chr3_0987, PAS_chr4_0043, PAS_chr3_0188, PAS_chr3_0253, PAS_chr2-1_0453, PAS_chr1-4_0064, PAS_chr3_0181, PAS_chr1-4_0593, PAS_chr2-2_0294, PAS_chr1-1_0050, PAS_chr4_0272, PAS_chr3_0403, PAS_chr2-1_0767, PAS_chr2-1_0472, PAS_chr3_1028, PAS_chr2-1_0853, PAS_chr3_0674, PAS_chr3_1021, PAS_chr1-4_0421, PAS_chr1-1_0313, PAS_chr2-1_0313

Subsystem: Pyruvate Metabolism